A KEGG organism pathway
Organism: Muribaculum gordoncarteri (Prokaryotes > Bacteria > Bacteroidota > Muribaculum) (part 2 of 2)
Derived from the reference map by orthology, which does not show that the pathway is active here.

Further reactions:
  (S)-Malate <=> Oxaloacetate. (S)-Malate + NAD+ <=> Oxaloacetate + NADH + H+ (R00342, EC 1.1.1.37). Catalysed by malate dehydrogenase: E7746_01530, E7746_12460.
  ADP-glucose <=> Amylose. ADP-glucose + Amylose <=> ADP + Amylose (R02421, EC 2.4.1.21). Catalysed by starch synthase: E7746_07940.
  Amylose <=> Starch (R02110, EC 2.4.1.18). Catalysed by 1,4-alpha-glucan branching enzyme: E7746_11225.
  L-Arogenate <=> L-Phenylalanine. L-Arogenate <=> L-Phenylalanine + H2O + CO2 (R00691, EC 4.2.1.51). Catalysed by prephenate dehydratase: E7746_07400.
  trans,trans-Farnesyl diphosphate <=> di-trans,poly-cis-Undecaprenyl diphosphate. trans,trans-Farnesyl diphosphate + 8 Isopentenyl diphosphate <=> di-trans,poly-cis-Undecaprenyl diphosphate + 8 Diphosphate (R06447, EC 2.5.1.31). Catalysed by undecaprenyl diphosphate synthase: E7746_10920.
  trans,trans-Farnesyl diphosphate <=> all-trans-Octaprenyl diphosphate. trans,trans-Farnesyl diphosphate + 5 Isopentenyl diphosphate <=> all-trans-Octaprenyl diphosphate + 5 Diphosphate (R09248, EC 2.5.1.90). Catalysed by octaprenyl-diphosphate synthase: E7746_00785.
  Acyl-carrier protein + Malonyl-CoA <=> Malonyl-[acyl-carrier protein]. Malonyl-CoA + Acyl-carrier protein <=> CoA + Malonyl-[acyl-carrier protein] (R01626, EC 2.3.1.39). Catalysed by [acyl-carrier-protein] S-malonyltransferase: fabD (E7746_10390).
  Acetate <=> Acetyl-CoA. ATP + Acetate + CoA <=> AMP + Diphosphate + Acetyl-CoA (R00235, EC 6.2.1.1). Catalysed by acetyl-CoA synthetase: E7746_12070.
  cis-beta-D-Glucosyl-2-hydroxycinnamate <=> cis-2-Hydroxycinnamate. cis-beta-D-Glucosyl-2-hydroxycinnamate + H2O <=> cis-2-Hydroxycinnamate + D-Glucose (R04998, EC 3.2.1.21). Catalysed by beta-glucosidase: bglX (E7746_00510), E7746_00695, E7746_00865, E7746_01625, E7746_11535.
  Malonyl-CoA <=> Dodecanoyl-[acyl-carrier protein]. Malonyl-CoA + Acetyl-CoA <=> Dodecanoyl-[acyl-carrier protein] (R11671). Catalysed by 3-oxoacyl-[acyl-carrier protein] reductase: fabG (E7746_03995); enoyl-[acyl-carrier protein] reductase I: E7746_05110; [acyl-carrier-protein] S-malonyltransferase: fabD.
  L-Aspartate <=> Oxaloacetate. L-Aspartate + 2-Oxoglutarate <=> Oxaloacetate + L-Glutamate (R00355, EC 2.6.1.1). Catalysed by aspartate aminotransferase: E7746_04555, E7746_13755.
  Oxaloacetate <=> Phosphoenolpyruvate. ATP + Oxaloacetate <=> ADP + Phosphoenolpyruvate + CO2 (R00341, EC 4.1.1.49). Catalysed by phosphoenolpyruvate carboxykinase (ATP): pckA (E7746_00120), pckA (E7746_14405).
  Pyruvate <=> Phosphoenolpyruvate. ATP + Pyruvate <=> ADP + Phosphoenolpyruvate (R00200, EC 2.7.1.40). Catalysed by pyruvate kinase: pyk (E7746_12125).
  Pyruvate <=> Acetyl-CoA. Pyruvate + CoA + NAD+ <=> Acetyl-CoA + CO2 + NADH + H+ (R00209, EC 1.2.1.104). Catalysed by dihydrolipoyl dehydrogenase: lpdA.
  Pyruvate <=> Acetyl-CoA. 2 Reduced ferredoxin + Acetyl-CoA + CO2 + 2 H+ <=> 2 Oxidized ferredoxin + Pyruvate + CoA (R01196, EC 1.2.7.1, 1.2.7.11). Catalysed by 2-oxoglutarate/2-oxoacid ferredoxin oxidoreductase subunit alpha: vorB (E7746_11960), E7746_13775; 2-oxoglutarate/2-oxoacid ferredoxin oxidoreductase subunit beta: E7746_11965, E7746_13780; pyruvate-ferredoxin/flavodoxin oxidoreductase: nifJ (E7746_10835).
  L-Tyrosine <=> 3-(4-Hydroxyphenyl)pyruvate. L-Tyrosine + 2-Oxoglutarate <=> 3-(4-Hydroxyphenyl)pyruvate + L-Glutamate (R00734, EC 2.6.1.1, 2.6.1.9). Catalysed by aspartate aminotransferase: E7746_04555, E7746_13755; histidinol-phosphate aminotransferase: hisC.
  Dimethylallyl diphosphate <=> tRNA containing 6-isopentenyladenosine. Dimethylallyl diphosphate + tRNA adenine <=> Diphosphate + tRNA containing 6-isopentenyladenosine (R01122, EC 2.5.1.75). Catalysed by tRNA dimethylallyltransferase: miaA (E7746_02605), miaA (E7746_07075).
  Dimethylallyl diphosphate <=> 1-Hydroxy-2-methyl-2-butenyl 4-diphosphate. Dimethylallyl diphosphate + 2 Oxidized ferredoxin + H2O <=> 1-Hydroxy-2-methyl-2-butenyl 4-diphosphate + 2 Reduced ferredoxin + 2 H+ (R08210, EC 1.17.7.4). Catalysed by 4-hydroxy-3-methylbut-2-en-1-yl diphosphate reductase: E7746_04175.
  2-Oxoglutarate <=> Succinyl-CoA. 2 Reduced ferredoxin + Succinyl-CoA + CO2 + 2 H+ <=> 2 Oxidized ferredoxin + 2-Oxoglutarate + CoA (R01197, EC 1.2.7.11, 1.2.7.3). Catalysed by 2-oxoglutarate/2-oxoacid ferredoxin oxidoreductase subunit alpha: vorB, E7746_13775; 2-oxoglutarate/2-oxoacid ferredoxin oxidoreductase subunit beta: E7746_11965, E7746_13780; 2-oxoglutarate ferredoxin oxidoreductase subunit delta: E7746_11955; 2-oxoglutarate ferredoxin oxidoreductase subunit gamma: E7746_11970.
  2-Oxoglutarate <=> Succinyl-CoA. 2-Oxoglutarate + CoA + NAD+ <=> Succinyl-CoA + CO2 + NADH + H+ (R08549, EC 1.2.1.105). Catalysed by dihydrolipoyl dehydrogenase: lpdA.
  L-Glutamate <=> 2-Oxoglutarate. 2 L-Glutamate + NADP+ <=> L-Glutamine + 2-Oxoglutarate + NADPH + H+ (R00114, EC 1.4.1.13). Catalysed by glutamate synthase (NADPH) large chain: gltB (E7746_05530); glutamate synthase (NADPH) small chain: gltA (E7746_01390), E7746_05525.
  L-Glutamate <=> L-Glutamyl 5-phosphate. ATP + L-Glutamate <=> ADP + L-Glutamyl 5-phosphate (R00239, EC 2.7.2.11). Catalysed by glutamate 5-kinase: proB (E7746_12075).
  N-Acetyl-L-glutamate <=> N-Acetyl-L-glutamate 5-phosphate. ATP + N-Acetyl-L-glutamate <=> ADP + N-Acetyl-L-glutamate 5-phosphate (R02649, EC 2.7.2.8). Catalysed by acetylglutamate kinase: argB (E7746_10260).
  3-Phospho-D-glycerate <=> 3-Phospho-D-glyceroyl phosphate. ATP + 3-Phospho-D-glycerate <=> ADP + 3-Phospho-D-glyceroyl phosphate (R01512, EC 2.7.2.3). Catalysed by phosphoglycerate kinase: E7746_04925.
  3-Phospho-D-glycerate <=> 3-Phosphonooxypyruvate. 3-Phospho-D-glycerate + NAD+ <=> 3-Phosphonooxypyruvate + NADH + H+ (R01513, EC 1.1.1.95). Catalysed by D-3-phosphoglycerate dehydrogenase / 2-oxoglutarate reductase: E7746_09915.
  L-Serine <=> Pyruvate. L-Serine <=> Pyruvate + Ammonia (R00220, EC 4.3.1.17, 4.3.1.19). Catalysed by L-serine dehydratase: E7746_00320; threonine dehydratase: E7746_01360.
  L-Serine <=> O-Phospho-L-serine. O-Phospho-L-serine + H2O <=> L-Serine + Orthophosphate (R00582, EC 3.1.3.3). Catalysed by phosphoserine phosphatase: serB (E7746_07750).
  O-Phospho-L-serine <=> 3-Phosphonooxypyruvate. O-Phospho-L-serine + 2-Oxoglutarate <=> 3-Phosphonooxypyruvate + L-Glutamate (R04173, EC 2.6.1.52). Catalysed by phosphoserine aminotransferase: serC (E7746_09920).
  L-Cystathionine <=> L-Homocysteine. L-Cystathionine + H2O <=> L-Homocysteine + Ammonia + Pyruvate (R01286, EC 4.4.1.13). Catalysed by cysteine-S-conjugate beta-lyase: E7746_10785.
  L-Homocysteine <=> L-Methionine. 5-Methyltetrahydrofolate + L-Homocysteine <=> Tetrahydrofolate + L-Methionine (R00946, EC 2.1.1.13). Catalysed by 5-methyltetrahydrofolate--homocysteine methyltransferase: metH (E7746_09065).
  2-(2'-Methylthio)ethylmalic acid <=> 3-(2'-Methylthio)ethylmalic acid (R08620, EC 4.2.1.170). Catalysed by 3-isopropylmalate/(R)-2-methylmalate dehydratase large subunit: leuC.
  2-Oxo-5-methylthiopentanoic acid <=> Homomethionine. 2-Oxo-5-methylthiopentanoic acid + L-Amino acid <=> Homomethionine + 2-Oxo acid (R08622, EC 2.6.1.-). Catalysed by branched-chain amino acid aminotransferase: E7746_13400.
  D-Glycerate <=> 2-Phospho-D-glycerate. D-Glycerate + ATP <=> 2-Phospho-D-glycerate + ADP (R08572, EC 2.7.1.165). Catalysed by glycerate 2-kinase: E7746_01320.
  2-Phospho-D-glycerate <=> Phosphoenolpyruvate. 2-Phospho-D-glycerate <=> Phosphoenolpyruvate + H2O (R00658, EC 4.2.1.11). Catalysed by enolase 1/2/3: E7746_10050.
  2-Phospho-D-glycerate <=> 3-Phospho-D-glycerate (R01518, EC 5.4.2.11, 5.4.2.12). Catalysed by 2,3-bisphosphoglycerate-dependent phosphoglycerate mutase: gpmA (E7746_05265); 2,3-bisphosphoglycerate-independent phosphoglycerate mutase: E7746_08295; 2,3-bisphosphoglycerate-independent phosphoglycerate mutase: E7746_04835.
  Ammonia <=> L-Glutamine. L-Glutamine + H2O <=> L-Glutamate + Ammonia (R00256, EC 3.5.1.2, 6.3.5.5). Catalysed by glutaminase: glsA (E7746_09710); carbamoyl-phosphate synthase large subunit: carB, E7746_11030; carbamoyl-phosphate synthase small subunit: E7746_03330.
  L-Proline <=> (S)-1-Pyrroline-5-carboxylate. L-Proline + NAD+ <=> (S)-1-Pyrroline-5-carboxylate + NADH + H+ (R01248, EC 1.5.1.2). Catalysed by pyrroline-5-carboxylate reductase: proC (E7746_11720).
  L-Proline <=> (S)-1-Pyrroline-5-carboxylate. L-Proline + NADP+ <=> (S)-1-Pyrroline-5-carboxylate + NADPH + H+ (R01251, EC 1.5.1.2). Catalysed by pyrroline-5-carboxylate reductase: proC.
  ATP + Glycerol <=> ADP + sn-Glycerol 3-phosphate (R00847, EC 2.7.1.30). Catalysed by glycerol kinase: glpK (E7746_09595).
  CDP-diacylglycerol <=> Phosphatidylserine. CDP-diacylglycerol + L-Serine <=> CMP + Phosphatidylserine (R01800, EC 2.7.8.8). Catalysed by CDP-diacylglycerol---serine O-phosphatidyltransferase: pssA (E7746_13570).
  Phosphatidylserine <=> Phosphatidylethanolamine. Phosphatidylserine <=> Phosphatidylethanolamine + CO2 (R02055, EC 4.1.1.65). Catalysed by phosphatidylserine decarboxylase: E7746_13565.
  Phosphatidate <=> CDP-diacylglycerol. CTP + Phosphatidate <=> Diphosphate + CDP-diacylglycerol (R01799, EC 2.7.7.41). Catalysed by phosphatidate cytidylyltransferase: E7746_07185.
  Phosphatidate <=> 1-Acyl-sn-glycerol 3-phosphate. Phosphatidate + CoA <=> 1-Acyl-sn-glycerol 3-phosphate + Acyl-CoA (R02241, EC 2.3.1.51). Catalysed by 1-acyl-sn-glycerol-3-phosphate acyltransferase: E7746_03720.
  Phosphatidylcholine <=> (9Z,12Z,15Z)-Octadecatrienoic acid. Phosphatidylcholine + H2O <=> 1-Acyl-sn-glycero-3-phosphocholine + (9Z,12Z,15Z)-Octadecatrienoic acid (R07859, EC 3.1.1.4). Catalysed by phospholipase A1/A2: E7746_12785.
  Phosphatidylcholine <=> (9Z,12Z,15Z)-Octadecatrienoic acid. Phosphatidylcholine + H2O <=> 2-Acyl-sn-glycero-3-phosphocholine + (9Z,12Z,15Z)-Octadecatrienoic acid (R07860, EC 3.1.1.32). Catalysed by phospholipase A1/A2: E7746_12785.
  ADP <=> ATP. ATP + NDP <=> ADP + Nucleoside triphosphate (R00331, EC 2.7.4.6). Catalysed by nucleoside-diphosphate kinase: E7746_08435.
  L-Glutamate 5-semialdehyde <=> L-Glutamyl 5-phosphate. L-Glutamate 5-semialdehyde + Orthophosphate + NADP+ <=> L-Glutamyl 5-phosphate + NADPH + H+ (R03313, EC 1.2.1.41). Catalysed by glutamate-5-semialdehyde dehydrogenase: E7746_12085.
  N-Acetyl-L-glutamate 5-semialdehyde <=> N-Acetyl-L-glutamate 5-phosphate. N-Acetyl-L-glutamate 5-semialdehyde + Orthophosphate + NADP+ <=> N-Acetyl-L-glutamate 5-phosphate + NADPH + H+ (R03443, EC 1.2.1.38). Catalysed by N-acetyl-gamma-glutamyl-phosphate reductase: E7746_11730.
  sn-Glycerol 3-phosphate <=> Glycerone phosphate. sn-Glycerol 3-phosphate + NAD+ <=> Glycerone phosphate + NADH + H+ (R00842, EC 1.1.1.94). Catalysed by glycerol-3-phosphate dehydrogenase (NAD(P)+): E7746_11840.
  sn-Glycerol 3-phosphate <=> Glycerone phosphate. sn-Glycerol 3-phosphate + NADP+ <=> Glycerone phosphate + NADPH + H+ (R00844, EC 1.1.1.94). Catalysed by glycerol-3-phosphate dehydrogenase (NAD(P)+): E7746_11840.
  sn-Glycerol 3-phosphate <=> Glycerone phosphate. sn-Glycerol 3-phosphate + FAD <=> Glycerone phosphate + FADH2 (R00848, EC 1.1.5.3). Catalysed by glycerol-3-phosphate dehydrogenase: glpA (E7746_10880); glycerol-3-phosphate dehydrogenase subunit B: glpB (E7746_10875).
  D-Ribulose 5-phosphate <=> D-Xylulose 5-phosphate (R01529, EC 5.1.3.1). Catalysed by ribulose-phosphate 3-epimerase: E7746_07125.
  2-Polyprenyl-6-methoxy-1,4-benzoquinone <=> 2-Polyprenyl-3-methyl-6-methoxy-1,4-benzoquinone. 2-Polyprenyl-6-methoxy-1,4-benzoquinone + S-Adenosyl-L-methionine <=> 2-Polyprenyl-3-methyl-6-methoxy-1,4-benzoquinone + S-Adenosyl-L-homocysteine (R08774). Catalysed by demethylmenaquinone methyltransferase / 2-methoxy-6-polyprenyl-1,4-benzoquinol methylase: ubiE.
  D-Fructose 6-phosphate <=> D-Fructose 1,6-bisphosphate. ATP + D-Fructose 6-phosphate <=> ADP + D-Fructose 1,6-bisphosphate (R00756, EC 2.7.1.11). Catalysed by 6-phosphofructokinase 1: pfkA (E7746_12420).
  D-Fructose 1,6-bisphosphate <=> Glycerone phosphate + D-Glyceraldehyde 3-phosphate (R01068, EC 4.1.2.13). Catalysed by fructose-bisphosphate aldolase, class II: E7746_08920.
  D-Glyceraldehyde 3-phosphate <=> Glycerone phosphate (R01015, EC 5.3.1.1). Catalysed by triosephosphate isomerase (TIM): E7746_05090.
  D-Glyceraldehyde 3-phosphate <=> 3-Phospho-D-glyceroyl phosphate. D-Glyceraldehyde 3-phosphate + Orthophosphate + NAD+ <=> 3-Phospho-D-glyceroyl phosphate + NADH + H+ (R01061, EC 1.2.1.12). Catalysed by glyceraldehyde 3-phosphate dehydrogenase (phosphorylating): gap (E7746_13225).
  D-Glyceraldehyde 3-phosphate + D-Fructose 6-phosphate <=> D-Erythrose 4-phosphate + D-Xylulose 5-phosphate. D-Fructose 6-phosphate + D-Glyceraldehyde 3-phosphate <=> D-Erythrose 4-phosphate + D-Xylulose 5-phosphate (R01067, EC 2.2.1.1). Catalysed by transketolase: E7746_10645.
  D-Glyceraldehyde 3-phosphate + Sedoheptulose 7-phosphate <=> D-Xylulose 5-phosphate + D-Ribose 5-phosphate. Sedoheptulose 7-phosphate + D-Glyceraldehyde 3-phosphate <=> D-Ribose 5-phosphate + D-Xylulose 5-phosphate (R01641, EC 2.2.1.1). Catalysed by transketolase: E7746_10645.
  D-Ribose 5-phosphate <=> 5-Phospho-alpha-D-ribose 1-diphosphate. ATP + D-Ribose 5-phosphate <=> AMP + 5-Phospho-alpha-D-ribose 1-diphosphate (R01049, EC 2.7.6.1). Catalysed by ribose-phosphate pyrophosphokinase: E7746_03920.
  D-Ribose 5-phosphate <=> D-Ribulose 5-phosphate (R01056, EC 5.3.1.6). Catalysed by ribose 5-phosphate isomerase B: rpiB (E7746_13480).
  D-Fructose 6-phosphate <=> D-Fructose 1,6-bisphosphate. D-Fructose 1,6-bisphosphate + H2O <=> D-Fructose 6-phosphate + Orthophosphate (R00762, EC 3.1.3.11). Catalysed by fructose-1,6-bisphosphatase III: E7746_08195.
  D-Fructose 6-phosphate <=> D-Fructose 1,6-bisphosphate. Diphosphate + D-Fructose 6-phosphate <=> Orthophosphate + D-Fructose 1,6-bisphosphate (R00764, EC 2.7.1.90). Catalysed by diphosphate-dependent phosphofructokinase: E7746_08850.
  2-Oxoadipate <=> Glutaryl-CoA. 2-Oxoadipate + CoA + NAD+ <=> Glutaryl-CoA + CO2 + NADH + H+ (R01933, EC 1.2.1.-). Catalysed by dihydrolipoyl dehydrogenase: lpdA.
  Indole <=> L-Tryptophan. L-Serine + Indole <=> L-Tryptophan + H2O (R00674, EC 4.2.1.20). Catalysed by tryptophan synthase alpha chain: E7746_06550; tryptophan synthase beta chain: trpB; tryptophan synthase beta chain: E7746_01385.
  meso-2,6-Diaminoheptanedioate <=> L-2-Amino-6-oxoheptanedioate. meso-2,6-Diaminoheptanedioate + NADP+ + H2O <=> L-2-Amino-6-oxoheptanedioate + Ammonia + NADPH + H+ (R02755, EC 1.4.1.16). Catalysed by diaminopimelate dehydrogenase: E7746_08080.
  L-Arginine <=> Agmatine. L-Arginine <=> Agmatine + CO2 (R00566, EC 4.1.1.19). Catalysed by arginine decarboxylase: speA (E7746_03600).
  Agmatine <=> N1-[(S)-3-amino-3-carboxypropyl]agmatine. N1-[(S)-3-amino-3-carboxypropyl]agmatine + NADP+ + H2O <=> Agmatine + L-Aspartate 4-semialdehyde + NADPH + H+ (R13291, EC 1.5.1.55). Catalysed by carboxyaminopropylagmatine dehydrogenase: E7746_13235.
  N1-[(S)-3-amino-3-carboxypropyl]agmatine <=> N1-(3-Aminopropyl)agmatine. N1-[(S)-3-amino-3-carboxypropyl]agmatine <=> N1-(3-Aminopropyl)agmatine + CO2 (R13284, EC 4.1.1.127). Catalysed by carboxyaminopropylagmatine decarboxylase: nspC (E7746_04760).
  (S)-Malate <=> Fumarate. (S)-Malate <=> Fumarate + H2O (R01082, EC 4.2.1.2). Catalysed by fumarate hydratase, class I: E7746_10345.
  D-Glucose 1-phosphate <=> alpha-D-Glucose 6-phosphate (R00959, EC 5.4.2.2). Catalysed by phosphoglucomutase: E7746_07210.
  alpha-D-Glucose 6-phosphate <=> beta-D-Glucose 6-phosphate (R02739, EC 5.3.1.9). Catalysed by glucose-6-phosphate isomerase: E7746_11845.
  alpha-D-Glucose 6-phosphate <=> beta-D-Fructose 6-phosphate (R02740, EC 5.3.1.9). Catalysed by glucose-6-phosphate isomerase: E7746_11845.
  alpha-D-Glucose 6-phosphate <=> D-Fructose 6-phosphate (R13199, EC 5.3.1.9). Catalysed by glucose-6-phosphate isomerase: E7746_11845.
  D-Glucose 1-phosphate <=> D-Glucose 6-phosphate (R08639, EC 5.4.2.2). Catalysed by phosphoglucomutase: E7746_07210.
  D-Glucose 6-phosphate <=> D-Glucose. ATP + D-Glucose <=> ADP + D-Glucose 6-phosphate (R00299, EC 2.7.1.2). Catalysed by glucokinase: E7746_09905.
  D-Glucose 6-phosphate <=> D-Fructose 6-phosphate (R00771, EC 5.3.1.9). Catalysed by glucose-6-phosphate isomerase: E7746_11845.
  D-Glucose 6-phosphate <=> 1D-myo-Inositol 3-phosphate (R07324, EC 5.5.1.4). Catalysed by myo-inositol-1-phosphate synthase: E7746_14315.
  1D-myo-Inositol 3-phosphate <=> myo-Inositol. 1D-myo-Inositol 3-phosphate + H2O <=> myo-Inositol + Orthophosphate (R01187, EC 3.1.3.25). Catalysed by myo-inositol-1(or 4)-monophosphatase: E7746_01435.
  Starch <=> D-Glucose 1-phosphate. Starch + Orthophosphate <=> Amylose + D-Glucose 1-phosphate (R02111, EC 2.4.1.1). Catalysed by glycogen phosphorylase: glgP (E7746_04585); 4-alpha-glucanotransferase: E7746_02950; pullulanase: pulA (E7746_03675).
  Starch <=> Maltose + Dextrin. Starch <=> Dextrin + Maltose (R02112, EC 3.2.1.1). Catalysed by alpha-amylase: E7746_05550, E7746_08635; alpha-amylase: E7746_09865.
  Maltodextrin <=> Maltose. Maltodextrin + H2O <=> Maltose (R11262, EC 3.2.1.1). Catalysed by alpha-amylase: E7746_05550, E7746_08635; alpha-amylase: E7746_09865.
  L-Homoserine <=> O-Succinyl-L-homoserine. Succinyl-CoA + L-Homoserine <=> CoA + O-Succinyl-L-homoserine (R01777, EC 2.3.1.46). Catalysed by homoserine O-succinyltransferase/O-acetyltransferase: metA (E7746_03165).
  Succinate <=> Fumarate. Quinone + Succinate <=> Hydroquinone + Fumarate (R02164, EC 1.3.5.1). Catalysed by succinate dehydrogenase flavoprotein subunit: E7746_10655; succinate dehydrogenase iron-sulfur subunit: E7746_10650; succinate dehydrogenase cytochrome b subunit: E7746_10660.
  L-Threonine <=> Glycine. L-Threonine <=> Glycine + Acetaldehyde (R00751, EC 4.1.2.48). Catalysed by threonine aldolase: E7746_00975.
  L-Threonine <=> 2-Oxobutanoate. L-Threonine <=> 2-Oxobutanoate + Ammonia (R00996, EC 4.3.1.19). Catalysed by threonine dehydratase: E7746_01360.
  Aminofructose 6-phosphate <=> Iminoerythrose 4-phosphate. Aminofructose 6-phosphate + D-Ribose 5-phosphate <=> Iminoerythrose 4-phosphate + Sedoheptulose 7-phosphate (R06590, EC 2.2.1.1). Catalysed by transketolase: E7746_10645.
  AMP <=> ADP. ATP + AMP <=> 2 ADP (R00127, EC 2.7.4.3). Catalysed by adenylate kinase: E7746_07575.
  IMP <=> 1-(5'-Phosphoribosyl)-5-formamido-4-imidazolecarboxamide. IMP + H2O <=> 1-(5'-Phosphoribosyl)-5-formamido-4-imidazolecarboxamide (R01127, EC 3.5.4.10). Catalysed by phosphoribosylaminoimidazolecarboxamide formyltransferase / IMP cyclohydrolase: purH (E7746_05155).
  IMP <=> Xanthosine 5'-phosphate. IMP + NAD+ + H2O <=> Xanthosine 5'-phosphate + NADH + H+ (R01130, EC 1.1.1.205). Catalysed by IMP dehydrogenase: guaB (E7746_04025).
  Xanthosine 5'-phosphate <=> Xanthine. Xanthosine 5'-phosphate + Diphosphate <=> Xanthine + 5-Phospho-alpha-D-ribose 1-diphosphate (R02142, EC 2.4.2.8). Catalysed by hypoxanthine phosphoribosyltransferase: hpt (E7746_07570).
  Xanthosine 5'-phosphate <=> Xanthosine. Xanthosine 5'-phosphate + H2O <=> Xanthosine + Orthophosphate (R02719, EC 3.1.3.5). Catalysed by 5'/3'-nucleotidase: surE (E7746_10465); 5'-nucleotidase / UDP-sugar diphosphatase: E7746_06335.
  Xanthosine <=> Xanthine. Xanthosine + Orthophosphate <=> Xanthine + alpha-D-Ribose 1-phosphate (R02297, EC 2.4.2.1). Catalysed by purine-nucleoside phosphorylase: E7746_04710.
  L-Asparagine <=> L-Aspartate. ATP + L-Aspartate + Ammonia <=> AMP + Diphosphate + L-Asparagine (R00483, EC 6.3.1.1). Catalysed by aspartate--ammonia ligase: E7746_11205.
  L-Asparagine <=> L-Aspartate. L-Asparagine + H2O <=> L-Aspartate + Ammonia (R00485, EC 3.5.1.1). Catalysed by L-asparaginase: E7746_09885.
  N-Acetylornithine <=> L-Ornithine. N-Acetylornithine + H2O <=> Acetate + L-Ornithine (R00669, EC 3.5.1.16). Catalysed by acetylornithine deacetylase: E7746_01695.
  5-Phosphoribosylamine <=> 5-Phospho-alpha-D-ribose 1-diphosphate. 5-Phosphoribosylamine + Diphosphate + L-Glutamate <=> L-Glutamine + 5-Phospho-alpha-D-ribose 1-diphosphate + H2O (R01072, EC 2.4.2.14). Catalysed by amidophosphoribosyltransferase: E7746_05350, E7746_05520.
  L-Leucine <=> 4-Methyl-2-oxopentanoate. L-Leucine + 2-Oxoglutarate <=> 4-Methyl-2-oxopentanoate + L-Glutamate (R01090, EC 2.6.1.42). Catalysed by branched-chain amino acid aminotransferase: E7746_13400.
  alpha-D-Glucose <=> beta-D-Glucose (R01602, EC 5.1.3.3). Catalysed by aldose 1-epimerase: E7746_08055, E7746_11685.
  beta-D-Glucose <=> beta-D-Glucose 6-phosphate. ATP + beta-D-Glucose <=> ADP + beta-D-Glucose 6-phosphate (R01600, EC 2.7.1.2). Catalysed by glucokinase: E7746_09905.
  alpha-D-Glucose <=> alpha-D-Glucose 6-phosphate. ATP + alpha-D-Glucose <=> ADP + alpha-D-Glucose 6-phosphate (R01786, EC 2.7.1.2). Catalysed by glucokinase: E7746_09905.
  N-Acetylornithine <=> N-Acetyl-L-glutamate 5-semialdehyde. N-Acetylornithine + 2-Oxoglutarate <=> N-Acetyl-L-glutamate 5-semialdehyde + L-Glutamate (R02283, EC 2.6.1.11). Catalysed by acetylornithine/N-succinyldiaminopimelate aminotransferase: E7746_11725.
  Prunasin <=> Mandelonitrile. Prunasin + H2O <=> Mandelonitrile + D-Glucose (R02558, EC 3.2.1.21). Catalysed by beta-glucosidase: bglX, E7746_00695, E7746_00865, E7746_01625, E7746_11535.
  Prunasin <=> Amygdalin. Prunasin + D-Glucose <=> Amygdalin + H2O (R02985, EC 3.2.1.21). Catalysed by beta-glucosidase: bglX, E7746_00695, E7746_00865, E7746_01625, E7746_11535.
  5-Phosphoribosylamine <=> 5'-Phosphoribosylglycinamide. ATP + 5-Phosphoribosylamine + Glycine <=> ADP + Orthophosphate + 5'-Phosphoribosylglycinamide (R04144, EC 6.3.4.13). Catalysed by phosphoribosylamine---glycine ligase: purD (E7746_13685).
  5'-Phosphoribosylglycinamide <=> 5'-Phosphoribosyl-N-formylglycinamide. 10-Formyltetrahydrofolate + 5'-Phosphoribosylglycinamide <=> Tetrahydrofolate + 5'-Phosphoribosyl-N-formylglycinamide (R04325, EC 2.1.2.2). Catalysed by phosphoribosylglycinamide formyltransferase 1: purN (E7746_05105).
  5'-Phosphoribosyl-N-formylglycinamide <=> 2-(Formamido)-N1-(5'-phosphoribosyl)acetamidine. ATP + 5'-Phosphoribosyl-N-formylglycinamide + L-Glutamine + H2O <=> ADP + Orthophosphate + 2-(Formamido)-N1-(5'-phosphoribosyl)acetamidine + L-Glutamate (R04463, EC 6.3.5.3). Catalysed by phosphoribosylformylglycinamidine synthase: purL (E7746_05355).
  2-(Formamido)-N1-(5'-phosphoribosyl)acetamidine <=> Aminoimidazole ribotide. ATP + 2-(Formamido)-N1-(5'-phosphoribosyl)acetamidine <=> ADP + Orthophosphate + Aminoimidazole ribotide (R04208, EC 6.3.3.1). Catalysed by phosphoribosylformylglycinamidine cyclo-ligase: E7746_07190.
  5-Carboxyamino-1-(5-phospho-D-ribosyl)imidazole <=> 1-(5-Phospho-D-ribosyl)-5-amino-4-imidazolecarboxylate (R07405, EC 5.4.99.18). Catalysed by 5-(carboxyamino)imidazole ribonucleotide mutase: purE (E7746_10990).
  1-(5-Phospho-D-ribosyl)-5-amino-4-imidazolecarboxylate <=> 1-(5'-Phosphoribosyl)-5-amino-4-(N-succinocarboxamide)-imidazole. ATP + 1-(5-Phospho-D-ribosyl)-5-amino-4-imidazolecarboxylate + L-Aspartate <=> ADP + Orthophosphate + 1-(5'-Phosphoribosyl)-5-amino-4-(N-succinocarboxamide)-imidazole (R04591, EC 6.3.2.6). Catalysed by phosphoribosylaminoimidazole-succinocarboxamide synthase: E7746_11265.
  1-(5'-Phosphoribosyl)-5-amino-4-(N-succinocarboxamide)-imidazole <=> 1-(5'-Phosphoribosyl)-5-amino-4-imidazolecarboxamide. 1-(5'-Phosphoribosyl)-5-amino-4-(N-succinocarboxamide)-imidazole <=> Fumarate + 1-(5'-Phosphoribosyl)-5-amino-4-imidazolecarboxamide (R04559, EC 4.3.2.2). Catalysed by adenylosuccinate lyase: purB (E7746_13420).
  1-(5'-Phosphoribosyl)-5-amino-4-imidazolecarboxamide <=> 1-(5'-Phosphoribosyl)-5-formamido-4-imidazolecarboxamide. 10-Formyltetrahydrofolate + 1-(5'-Phosphoribosyl)-5-amino-4-imidazolecarboxamide <=> Tetrahydrofolate + 1-(5'-Phosphoribosyl)-5-formamido-4-imidazolecarboxamide (R04560, EC 2.1.2.3). Catalysed by phosphoribosylaminoimidazolecarboxamide formyltransferase / IMP cyclohydrolase: purH.
  5'-Phosphoribosylglycinamide <=> 5'-Phosphoribosyl-N-formylglycinamide. Formate + ATP + 5'-Phosphoribosylglycinamide <=> ADP + Orthophosphate + 5'-Phosphoribosyl-N-formylglycinamide (R06974, EC 6.3.1.21). Catalysed by phosphoribosylglycinamide formyltransferase 2: purT (E7746_07420).
  2-Octaprenyl-6-methoxy-1,4-benzoquinone <=> 2-Octaprenyl-3-methyl-6-methoxy-1,4-benzoquinone. 2-Octaprenyl-6-methoxy-1,4-benzoquinone + S-Adenosyl-L-methionine <=> 2-Octaprenyl-3-methyl-6-methoxy-1,4-benzoquinone + S-Adenosyl-L-homocysteine (R04990). Catalysed by demethylmenaquinone methyltransferase / 2-methoxy-6-polyprenyl-1,4-benzoquinol methylase: ubiE.
  dTDP-6-deoxy-beta-L-talose <=> dTDP-L-rhamnose (R10279, EC 5.1.3.25). Catalysed by dTDP-L-rhamnose 4-epimerase: E7746_04405.
  D-Fructose <=> D-Fructose 6-phosphate. ATP + D-Fructose <=> ADP + D-Fructose 6-phosphate (R00760, EC 2.7.1.4). Catalysed by fructokinase: E7746_11650, E7746_12930.
  Sucrose <=> D-Fructose. Sucrose + H2O <=> D-Fructose + D-Glucose (R00801, EC 3.2.1.20). Catalysed by alpha-glucosidase: E7746_09970.
  Enzyme N6-(dihydrolipoyl)lysine + NAD+ <=> Enzyme N6-(lipoyl)lysine + NADH + H+ (R07618, EC 1.8.1.4). Catalysed by dihydrolipoyl dehydrogenase: lpdA.

Other genes on the map:
  E7746_05835: pyruvate, phosphate dikinase [K01006; EC 2.7.9.1]
  E7746_04950: carbon-nitrogen hydrolase [K12251; EC 3.5.1.53]

The pathway described above: Biosynthesis of secondary metabolites - Muribaculum gordoncarteri
KEGG pathway mgod01110

Modules complete in this genome:
  Lysine biosynthesis, DAP aminotransferase pathway, aspartate => lysine (M00527)
  Valine/isoleucine biosynthesis, pyruvate => valine / 2-oxobutanoate => isoleucine (M00019)
  Cysteine biosynthesis, serine => cysteine (M00021)
  Histidine biosynthesis, PRPP => histidine (M00026)
  Pantothenate biosynthesis, valine/L-aspartate => pantothenate (M00119)
  Leucine biosynthesis, 2-oxoisovalerate => 2-oxoisocaproate (M00432)
  dTDP-L-Rha biosynthesis, Glc-1P => dTDP-L-Rha (M00793)
